One subsystem of iCN718 strain model 470.773, a genome-scale metabolic model of Acinetobacter baumannii strain 470.773: 41 reactions and 26 genes.

- AMP C10H12N5O7P + H2O => Adenosine + Phosphate in the cytosol. 5'-nucleotidase (AMP) (EC 3.1.3.5), encoded by ABAYE1047.
- Adenosine + H2O + H+ => Inosine + Ammonium in the cytosol. Adenosine deaminase (EC 3.5.4.4), encoded by ABAYE2601 or ABAYE3101.
- DAMP C10H12N5O6P + H2O <=> Deoxyadenosine + Phosphate in the cytosol. 5'-nucleotidase (dAMP) (EC 3.1.3.5, 3.1.3.89), encoded by ABAYE1047.
- Deoxyadenosine + H2O + H+ <=> Deoxyinosine + Ammonium in the cytosol. Deoxyadenosine deaminase (EC 3.5.4.4), encoded by ABAYE2601 or ABAYE3101.
- ATP C10H12N5O13P3 + IDP C10H11N4O11P2 <=> ADP C10H12N5O10P2 + ITP C10H11N4O14P3 in the cytosol. Nucleoside diphosphate kinase  ATPIDP (EC 2.7.4.6), encoded by ABAYE3267.
- H2O + ITP C10H11N4O14P3 => H+ + IMP + Diphosphate in the cytosol. Nucleoside triphosphate pyrophosphorylase (itp) (EC 3.6.1.-, 3.6.1.8, 3.6.1.9), encoded by ABAYE3179.
- H2O + IMP => Inosine + Phosphate in the cytosol. 5'-nucleotidase (IMP) (EC 3.1.3.5, 3.1.3.99), encoded by ABAYE1047.
- ATP C10H12N5O13P3 + DIDP; 2'-deoxyinosine-5'-diphosphate(3-) <=> ADP C10H12N5O10P2 + DITP(4-) in the cytosol. Nucleoside-diphosphate kinase (ATP dIDP) (EC 2.7.4.6), encoded by ABAYE3267.
- DITP(4-) + H2O => DIMP C10H12N4O7P + H+ + Diphosphate in the cytosol. Nucleoside triphosphate pyrophosphorylase (ditp) (EC 3.6.1.-, 3.6.1.66), encoded by ABAYE3179.
- ATP C10H12N5O13P3 + GTP C10H12N5O14P3 => AMP C10H12N5O7P + Guanosine 3'-diphosphate 5'-triphosphate + H+ in the cytosol. GTP diphosphokinase (EC 2.7.6.5), encoded by ABAYE3181.
- H2O + Guanosine 3',5'-bis(diphosphate) <=> GDP C10H12N5O11P2 + Diphosphate in the cytosol. Guanosine-3',5'-bis(diphosphate) 3'-diphosphatase (EC 3.1.7.2), encoded by ABAYE0310.
- AMP C10H12N5O7P + ATP C10H12N5O13P3 <=> 2 ADP C10H12N5O10P2 in the cytosol. Adenylate kinase (EC 2.7.4.3), encoded by ABAYE2767.
- ADP C10H12N5O10P2 + Reduced thioredoxin => DADP C10H12N5O9P2 + H2O + Oxidized thioredoxin in the cytosol. Ribonucleoside-diphosphate reductase (ADP) (EC 1.17.4.1), encoded by ABAYE3065 and ABAYE3067.
- ATP C10H12N5O13P3 + DADP C10H12N5O9P2 <=> ADP C10H12N5O10P2 + DATP C10H12N5O12P3 in the cytosol. Nucleoside-diphosphate kinase (ATP:dADP) (EC 2.7.4.6), encoded by ABAYE3267.
- DATP C10H12N5O12P3 + GMP C10H12N5O8P <=> DADP C10H12N5O9P2 + GDP C10H12N5O11P2 in the cytosol. Guanylate kinase  GMPdATP (EC 2.7.4.8), encoded by ABAYE0312.
- ATP C10H12N5O13P3 + DAMP C10H12N5O6P <=> ADP C10H12N5O10P2 + DADP C10H12N5O9P2 in the cytosol. Deoxyadenylate kinase (EC 2.7.4.11, 2.7.4.13, 2.7.4.3), encoded by ABAYE2767.
- ATP C10H12N5O13P3 + GDP C10H12N5O11P2 <=> ADP C10H12N5O10P2 + GTP C10H12N5O14P3 in the cytosol. Nucleoside-diphosphate kinase (ATP:GDP) (EC 2.7.4.6), encoded by ABAYE3267.
- GDP C10H12N5O11P2 + Reduced thioredoxin => DGDP C10H12N5O10P2 + H2O + Oxidized thioredoxin in the cytosol. Ribonucleoside-diphosphate reductase (GDP) (EC 1.17.4.1), encoded by ABAYE3065 and ABAYE3067.
- ATP C10H12N5O13P3 + DGMP C10H12N5O7P <=> ADP C10H12N5O10P2 + DGDP C10H12N5O10P2 in the cytosol. Deoxyguanylate kinase (dGMP:ATP) (EC 2.7.4.12, 2.7.4.13, 2.7.4.8), encoded by ABAYE0312.
- ATP C10H12N5O13P3 + DGDP C10H12N5O10P2 <=> ADP C10H12N5O10P2 + DGTP C10H12N5O13P3 in the cytosol. Nucleoside-diphosphate kinase (ATP:dGDP) (EC 2.7.4.6), encoded by ABAYE3267.
- DGTP C10H12N5O13P3 + H2O => Deoxyguanosine + Inorganic triphosphate in the cytosol. Nucleoside triphosphate tripolyhydrolase (EC 3.1.5.1), encoded by ABAYE0911.
- DGMP C10H12N5O7P + H2O <=> Deoxyguanosine + Phosphate in the cytosol. 5'-nucleotidase (dGMP) (EC 3.1.3.5, 3.1.3.89), encoded by ABAYE1047.
- DGTP C10H12N5O13P3 + H2O => DGMP C10H12N5O7P + H+ + Diphosphate in the cytosol. Nucleoside triphosphate pyrophosphorylase (dgtp) (EC 3.6.1.-, 3.6.1.19, 3.6.1.9), encoded by ABAYE3179.
- ADPribose C15H21N5O14P2 + H2O => AMP C10H12N5O7P + 2 H+ + Alpha-D-Ribose 5-phosphate in the cytosol. ADPribose diphosphatase (EC 3.6.1.13), encoded by ABAYE3519.
- ATP C10H12N5O13P3 + Alpha-D-Ribose 5-phosphate <=> AMP C10H12N5O7P + H+ + 5-Phospho-alpha-D-ribose 1-diphosphate in the cytosol. Phosphoribosylpyrophosphate synthetase (EC 2.7.6.1), encoded by ABAYE1789 or ABAYE2981.
- Hypoxanthine + 5-Phospho-alpha-D-ribose 1-diphosphate => IMP + Diphosphate in the cytosol. Hypoxanthine phosphoribosyltransferase (Hypoxanthine) (EC 2.4.2.8), encoded by ABAYE3887.
- 5-Phospho-alpha-D-ribose 1-diphosphate + Xanthine => Diphosphate + Xanthosine 5'-phosphate in the cytosol. Xanthine phosphoribosyltransferase (EC 2.4.2.22, 2.4.2.8), encoded by ABAYE3887.
- H2O + Xanthosine 5'-phosphate => Phosphate + Xanthosine in the cytosol. 5'-nucleotidase (XMP) (EC 3.1.3.5), encoded by ABAYE1047.
- Adenine + 5-Phospho-alpha-D-ribose 1-diphosphate <=> AMP C10H12N5O7P + Diphosphate in the cytosol. Adenine phosphoribosyltransferase (EC 2.4.2.7, 2.4.2.8), encoded by ABAYE3887.
- P1,P4-Bis(5'-adenosyl) tetraphosphate + H2O => 2 ADP C10H12N5O10P2 + 2 H+ in the cytosol. Ap4A hydrolase (EC 3.6.1.41), encoded by ABAYE0491.
- H2O + Hypoxanthine + NAD+ <=> H+ + NADH + Xanthine in the cytosol. Hypoxanthine dehydrogenase (EC 1.17.1.4), encoded by ABAYE1114 and ABAYE1115.
- H2O + NAD+ + Xanthine <=> H+ + NADH + Urate C5H4N4O3 in the cytosol. Xanthine dehydrogenase (EC 1.17.1.4), encoded by ABAYE1114 and ABAYE1115.
- Guanine + H2O + H+ <=> Ammonium + Xanthine in the cytosol. Guanine deaminase (EC 3.5.4.3), encoded by ABAYE3885.
- Guanosine 3,5-bis(diphosphate) + H+ + Phosphate => Guanosine 3'-diphosphate 5'-triphosphate + H2O in the cytosol. Polyphosphate phosphohydrolase, encoded by ABAYE3154.
- GTP C10H12N5O14P3 + H2O => GMP C10H12N5O8P + H+ + Diphosphate in the cytosol. Nucleoside triphosphate pyrophosphorylase (gtp) (EC 3.6.1.-, 3.6.1.8, 3.6.1.9), encoded by ABAYE3179.
- GMP C10H12N5O8P + H2O => Guanosine + Phosphate in the cytosol. 5'-nucleotidase (GMP) (EC 3.1.3.5), encoded by ABAYE1047.
- H2O + XTP => H+ + Diphosphate + Xanthosine 5'-phosphate in the cytosol. Nucleoside triphosphate pyrophosphorylase (xtp) (EC 3.6.1.-, 3.6.1.66), encoded by ABAYE3179.
- 5-amino-1-(5-phospho-D-ribosyl)imidazole + CO2 <=> 5-amino-1-(5-phospho-D-ribosyl)imidazole-4-carboxylate + H+ in the cytosol. Phosphoribosylaminoimidazole carboxylase (EC 4.1.1.21), encoded by ABAYE1027.
- ATP C10H12N5O13P3 => ADP C10H12N5O10P2 + Phosphate in the cytosol. ATPB, encoded by ABAYE3296.
- Allantoate + H2O + H+ <=> (-)-Ureidoglycolate + Urea CH4N2O in the cytosol. ATAH_1, encoded by ABAYE2292 or ABAYE2344.
- H2O + 2 H+ + (-)-Ureidoglycolate => CO2 + Glyoxylate + 2 Ammonium in the cytosol. Ureidoglycolate hydrolase (EC 3.5.1.116, 3.5.3.19), encoded by ABAYE0127.

Genes: ABAYE1789, ABAYE2981, ABAYE2601, ABAYE3101, ABAYE1047, ABAYE0312, ABAYE3267, ABAYE3887, ABAYE0911, ABAYE3181, ABAYE0310, ABAYE2767, ABAYE3065, ABAYE3067, ABAYE3519, ABAYE0491, ABAYE1114, ABAYE1115, ABAYE0127, ABAYE3885, ABAYE3154, ABAYE3179, ABAYE1027, ABAYE3296, ABAYE2292, ABAYE2344

Subsystem: Purine metabolism